Inositol phosphate metabolism in Bifidobacterium adolescentis L2 32
Subsystem of AGORA2 Bifidobacterium adolescentis L2 32, a genome-scale metabolic model of Bifidobacterium adolescentis L2 32, version 2.01. It holds 5 reactions and 3 genes.

reaction | equation | compartment | EC | gene rule | PMID
Myo-inositol-1-phosphate isomerase | 1D-myo-inositol 1-phosphate(2-) <-> D-Glucose 6-phosphate | cytosol | 5.5.1.4 | BIFADO_RS02445 | -
Myo-Inositol 1-Phosphatase | H2O + 1D-myo-inositol 1-phosphate(2-) -> myo-inositol + phosphate | cytosol | 3.1.3.25 | BIFADO_RS04570 | -
Myo-Inositol 3-Phosphatase | H2O + 1D-myo-inositol 3-phosphate(2-) -> myo-inositol + phosphate | cytosol | 3.1.3.25 | BIFADO_RS04570 | -
Myo-Inositol 4-Phosphatase | H2O + 1D-myo-inositol 4-phosphate(2-) -> myo-inositol + phosphate | cytosol | 3.1.3.25 | BIFADO_RS04570 | -
myo-Inositol-hexakisphosphate 6-phosphohydrolase | H2O + myo-inositol hexakisphosphate(12-) <-> myo-inositol 1,3,4,5,6-pentakisphosphate(10-) + phosphate | cytosol | - | BIFADO_RS04555 | -